# Microbial metabolism in diverse environments - Saccharolobus islandicus L.D.8.5 (part 2 of 2)
KEGG pathway sii01120
Organism: Saccharolobus islandicus L.D.8.5 (Prokaryotes > Archaea > Thermoproteota > Saccharolobus)
The steps and any description are KEGG's general ones. This genome's genes are matched to them by orthology.
Only part of this genome's gene assignments is listed here.

Further reactions:
3'-Phosphoadenylyl sulfate <=> Sulfite. Thioredoxin + 3'-Phosphoadenylyl sulfate <=> Thioredoxin disulfide + Sulfite + Adenosine 3',5'-bisphosphate (R02021, EC 1.8.4.8). Catalysed by phosphoadenosine phosphosulfate reductase: LD85_2730.
2-Oxo-2,3-dihydrofuran-5-acetate <=> 3-Oxoadipate. 2-Oxo-2,3-dihydrofuran-5-acetate + H2O <=> 3-Oxoadipate (R02991, EC 3.1.1.24). Catalysed by 3-oxoadipate enol-lactonase: LD85_2286.
Toluene <=> Benzyl alcohol. Benzyl alcohol + 2 Oxidized ferredoxin + H2O <=> Toluene + Oxygen + 2 Reduced ferredoxin + 2 H+ (R02550, EC 1.14.13.-). Catalysed by toluene monooxygenase system ferredoxin subunit: LD85_0413; toluene monooxygenase system protein D: LD85_0414; toluene monooxygenase system protein E: LD85_0415.
Thiosulfate <=> Tetrathionate. 2 Thiosulfate + Decylubiquinone <=> Tetrathionate + Decylubiquinol (R07177, EC 1.8.5.2). Catalysed by thiosulfate dehydrogenase (quinone) small subunit: LD85_0806.
Sulfur <=> Hydrogen sulfide. Sulfur + Reduced acceptor <=> Hydrogen sulfide + Acceptor (R03533). Catalysed by sulfur reductase molybdopterin subunit: LD85_0567; sulfur reductase FeS subunit: LD85_0568; sulfur reductase membrane anchor: LD85_0569.
Acetate <=> Acetyl-CoA. ATP + Acetate + CoA <=> ADP + Acetyl-CoA + Orthophosphate (R00229, EC 6.2.1.13). Catalysed by acetate---CoA ligase (ADP-forming): LD85_0789.
Glycolate <=> Glyoxylate. Glycolate + Oxygen <=> Glyoxylate + Hydrogen peroxide (R00475, EC 1.1.3.15). Catalysed by glycolate dehydrogenase FAD-linked subunit: LD85_0396, LD85_2480.
Glycolate <=> Glyoxylate. Glycolate + Acceptor <=> Glyoxylate + Reduced acceptor (R00476, EC 1.1.99.14). Catalysed by glycolate dehydrogenase FAD-linked subunit: LD85_0396, LD85_2480.
(S)-Malate <=> Glyoxylate. (S)-Malate + CoA <=> Acetyl-CoA + H2O + Glyoxylate (R00472, EC 2.3.3.9). Catalysed by malate synthase: LD85_0645.
Pyruvate <=> Phosphoenolpyruvate. ATP + Pyruvate <=> ADP + Phosphoenolpyruvate (R00200, EC 2.7.1.40). Catalysed by pyruvate kinase: LD85_1353.
Pyruvate <=> Acetyl-CoA. Pyruvate + CoA + NAD+ <=> Acetyl-CoA + CO2 + NADH + H+ (R00209, EC 1.2.1.104). Catalysed by dihydrolipoyl dehydrogenase: LD85_1012, LD85_1222, LD85_3071; pyruvate dehydrogenase E2 component (dihydrolipoyllysine-residue acetyltransferase): LD85_1007.
Oxaloacetate <=> Phosphoenolpyruvate. GTP + Oxaloacetate <=> GDP + Phosphoenolpyruvate + CO2 (R00431, EC 4.1.1.32). Catalysed by phosphoenolpyruvate carboxykinase (GTP): LD85_0424.
Oxaloacetate <=> Phosphoenolpyruvate. ITP + Oxaloacetate <=> IDP + Phosphoenolpyruvate + CO2 (R00726, EC 4.1.1.32). Catalysed by phosphoenolpyruvate carboxykinase (GTP): LD85_0424.
L-Glutamate <=> 2-Oxoglutarate. L-Glutamate + NAD+ + H2O <=> 2-Oxoglutarate + Ammonia + NADH + H+ (R00243, EC 1.4.1.3). Catalysed by glutamate dehydrogenase (NAD(P)+): LD85_0749.
2-Oxoglutarate <=> Succinyl-CoA. 2-Oxoglutarate + CoA + NAD+ <=> Succinyl-CoA + CO2 + NADH + H+ (R08549, EC 1.2.1.105). Catalysed by dihydrolipoyl dehydrogenase: LD85_1012, LD85_1222, LD85_3071.
4-Aminobutanoate <=> Succinate semialdehyde. 4-Aminobutanoate + 2-Oxoglutarate <=> Succinate semialdehyde + L-Glutamate (R01648, EC 2.6.1.19). Catalysed by 4-aminobutyrate aminotransferase: LD85_2416.
L-Glutamate <=> L-Glutamyl-tRNA(Glu). tRNA(Glu) + L-Glutamate + ATP <=> L-Glutamyl-tRNA(Glu) + Diphosphate + AMP (R05578, EC 6.1.1.17). Catalysed by glutamyl-tRNA synthetase: LD85_2296.
L-Glutamyl-tRNA(Glu) <=> (S)-4-Amino-5-oxopentanoate. L-Glutamyl-tRNA(Glu) + NADPH + H+ <=> (S)-4-Amino-5-oxopentanoate + tRNA(Glu) + NADP+ (R04109, EC 1.2.1.70). Catalysed by glutamyl-tRNA reductase: LD85_2215.
(S)-4-Amino-5-oxopentanoate <=> 5-Aminolevulinate. 5-Aminolevulinate <=> (S)-4-Amino-5-oxopentanoate (R02272, EC 5.4.3.8). Catalysed by glutamate-1-semialdehyde 2,1-aminomutase: LD85_2213.
5-Aminolevulinate <=> Porphobilinogen. 2 5-Aminolevulinate <=> Porphobilinogen + 2 H2O (R00036, EC 4.2.1.24). Catalysed by porphobilinogen synthase: LD85_2214.
Porphobilinogen <=> Hydroxymethylbilane. 4 Porphobilinogen + H2O <=> Hydroxymethylbilane + 4 Ammonia (R00084, EC 2.5.1.61). Catalysed by hydroxymethylbilane synthase: LD85_2212.
Hydroxymethylbilane <=> Uroporphyrinogen III. Hydroxymethylbilane <=> Uroporphyrinogen III + H2O (R03165, EC 4.2.1.75). Catalysed by uroporphyrinogen-III synthase: LD85_2211.
Isocitrate <=> Glyoxylate. Isocitrate <=> Succinate + Glyoxylate (R00479, EC 4.1.3.1). Catalysed by isocitrate/methylisocitrate lyase: LD85_0644.
3-Phospho-D-glycerate <=> 3-Phosphonooxypyruvate. 3-Phospho-D-glycerate + NAD+ <=> 3-Phosphonooxypyruvate + NADH + H+ (R01513, EC 1.1.1.95). Catalysed by D-3-phosphoglycerate dehydrogenase / 2-oxoglutarate reductase: LD85_1428.
D-Glyceraldehyde 3-phosphate <=> 3-Phospho-D-glycerate. D-Glyceraldehyde 3-phosphate + NADP+ + H2O <=> 3-Phospho-D-glycerate + NADPH + H+ (R01058, EC 1.2.1.90). Catalysed by glyceraldehyde-3-phosphate dehydrogenase [NAD(P)+]: LD85_2431.
D-Glyceraldehyde 3-phosphate <=> 3-Phospho-D-glycerate. D-Glyceraldehyde 3-phosphate + NAD+ + H2O <=> 3-Phospho-D-glycerate + NADH + H+ (R10860, EC 1.2.1.90). Catalysed by glyceraldehyde-3-phosphate dehydrogenase [NAD(P)+]: LD85_2431.
D-Ribose 5-phosphate <=> 5-Phospho-alpha-D-ribose 1-diphosphate. ATP + D-Ribose 5-phosphate <=> AMP + 5-Phospho-alpha-D-ribose 1-diphosphate (R01049, EC 2.7.6.1). Catalysed by ribose-phosphate pyrophosphokinase: LD85_1292.
L-Serine <=> 5,10-Methylenetetrahydromethanopterin. L-Serine + 5,6,7,8-Tetrahydromethanopterin <=> 5,10-Methylenetetrahydromethanopterin + Glycine + H2O (R09099, EC 2.1.2.1). Catalysed by glycine hydroxymethyltransferase: LD85_1791.
2-Phospho-D-glycerate <=> 3-Phospho-D-glycerate (R01518, EC 5.4.2.11, 5.4.2.12). Catalysed by 2,3-bisphosphoglycerate-dependent phosphoglycerate mutase: LD85_0053; 2,3-bisphosphoglycerate-independent phosphoglycerate mutase: LD85_1944.
Homogentisate <=> 4-Maleylacetoacetate. Homogentisate + Oxygen <=> 4-Maleylacetoacetate (R02519, EC 1.13.11.5). Catalysed by homogentisate 1,2-dioxygenase: LD85_0966.
4-Hydroxybenzoate <=> Phenol. 4-Hydroxybenzoate <=> Phenol + CO2 (R01238, EC 4.1.1.61). Catalysed by flavin prenyltransferase: LD85_1926.
Formate <=> CO2. Formate + NAD+ <=> H+ + CO2 + NADH (R00519, EC 1.17.1.9). Catalysed by formate dehydrogenase major subunit: LD85_1311, LD85_2784.
Toluene <=> 3-Cresol. Toluene + Oxygen + NADPH + H+ <=> 3-Cresol + NADP+ + H2O (R03562, EC 1.14.13.-). Catalysed by toluene monooxygenase system ferredoxin subunit: LD85_0413; toluene monooxygenase system protein D: LD85_0414; toluene monooxygenase system protein E: LD85_0415.
Toluene <=> 4-Cresol. Toluene + NADH + H+ + Oxygen <=> 4-Cresol + NAD+ + H2O (R05666, EC 1.14.13.236). Catalysed by toluene monooxygenase system ferredoxin subunit: LD85_0413; toluene monooxygenase system protein D: LD85_0414; toluene monooxygenase system protein E: LD85_0415.
3-Oxopimeloyl-CoA <=> Glutaryl-CoA. 3-Oxopimeloyl-CoA + CoA <=> Glutaryl-CoA + Acetyl-CoA (R05586, EC 2.3.1.16). Catalysed by acetyl-CoA acyltransferase: LD85_0293.
Ammonia <=> L-Glutamine. ATP + L-Glutamate + Ammonia <=> ADP + Orthophosphate + L-Glutamine (R00253, EC 6.3.1.2). Catalysed by glutamine synthetase: LD85_0237, LD85_1994, LD85_3075.
Acrylic acid <=> Propenoyl-CoA. Acetyl-CoA + Acrylic acid <=> Acetate + Propenoyl-CoA (R05509, EC 2.8.3.12). Catalysed by glutaconate CoA-transferase, subunit A: LD85_1258; glutaconate CoA-transferase, subunit B: LD85_1257.
Acrylic acid <=> Acrylamide. Acrylic acid + Ammonia <=> Acrylamide + H2O (R05551, EC 3.5.1.4). Catalysed by amidase: LD85_0360.
O-Succinyl-L-homoserine + Hydrogen sulfide <=> L-Homocysteine + Succinate (R01288, EC 2.5.1.48). Catalysed by cystathionine gamma-synthase: LD85_0169.
Hydrogen sulfide <=> Sulfur. Hydrogen sulfide + NAD+ <=> Sulfur + NADH + H+ (R10419, EC 1.8.1.18). Catalysed by CoA-dependent NAD(P)H sulfur oxidoreductase: LD85_0095.
Hydrogen sulfide <=> Sulfur. Hydrogen sulfide + NADP+ <=> Sulfur + NADPH + H+ (R10438, EC 1.8.1.18). Catalysed by CoA-dependent NAD(P)H sulfur oxidoreductase: LD85_0095.
3-Oxoadipate <=> 2-Maleylacetate. 3-Oxoadipate + NAD+ <=> 2-Maleylacetate + NADH + H+ (R02988, EC 1.3.1.32). Catalysed by maleylacetate reductase: LD85_0288.
3-Oxoadipate <=> 2-Maleylacetate. 3-Oxoadipate + NADP+ <=> 2-Maleylacetate + NADPH + H+ (R02989, EC 1.3.1.32). Catalysed by maleylacetate reductase: LD85_0288.
Methanethiol <=> Hydrogen sulfide. Methanethiol + Oxygen + H2O <=> Hydrogen sulfide + Formaldehyde + Hydrogen peroxide (R01851, EC 1.8.3.4). Catalysed by methanethiol oxidase: LD85_2761.
Thiosulfate <=> Sulfite. Thiosulfate + Cyanide ion <=> Sulfite + Thiocyanate (R01931, EC 2.8.1.1). Catalysed by thiosulfate/3-mercaptopyruvate sulfurtransferase: LD85_1321, LD85_2733.
D-Glucose 1-phosphate <=> UDP-glucose. UTP + D-Glucose 1-phosphate <=> Diphosphate + UDP-glucose (R00289, EC 2.7.7.9). Catalysed by UTP--glucose-1-phosphate uridylyltransferase: LD85_1085.
UDP-glucose <=> UDP-glucuronate. UDP-glucose + H2O + 2 NAD+ <=> UDP-glucuronate + 2 NADH + 2 H+ (R00286, EC 1.1.1.22). Catalysed by UDPglucose 6-dehydrogenase: LD85_1086.
Ethanol <=> Acetaldehyde. Ethanol + NAD+ <=> Acetaldehyde + NADH + H+ (R00754, EC 1.1.1.1). Catalysed by alcohol dehydrogenase, propanol-preferring: LD85_0297, LD85_0423, LD85_0979.
D-Fructose 1-phosphate <=> Glycerone phosphate. D-Fructose 1-phosphate <=> Glycerone phosphate + D-Glyceraldehyde (R02568, EC 4.1.2.13). Catalysed by fructose 1,6-bisphosphate aldolase/phosphatase: LD85_2074; fructose-bisphosphate aldolase, class I: LD85_2405.
alpha-D-Glucose <=> beta-D-Glucose (R01602, EC 5.1.3.3). Catalysed by aldose 1-epimerase: LD85_2888.
beta-D-Glucose <=> D-Glucono-1,5-lactone. beta-D-Glucose + NAD+ <=> D-Glucono-1,5-lactone + NADH + H+ (R01520, EC 1.1.1.47). Catalysed by glucose 1-dehydrogenase: LD85_2967.
beta-D-Glucose <=> D-Glucono-1,5-lactone. beta-D-Glucose + NADP+ <=> D-Glucono-1,5-lactone + NADPH + H+ (R01521, EC 1.1.1.47). Catalysed by glucose 1-dehydrogenase: LD85_2967.
Benzoyl phosphate <=> Benzoate. Benzoyl phosphate + H2O <=> Benzoate + Orthophosphate (R01421, EC 3.6.1.7). Catalysed by acylphosphatase: LD85_1445.
L-Homoserine <=> O-Phospho-L-homoserine. ATP + L-Homoserine <=> ADP + O-Phospho-L-homoserine (R01771, EC 2.7.1.39). Catalysed by homoserine kinase: LD85_0168.
L-Homoserine <=> L-Aspartate 4-semialdehyde. L-Homoserine + NAD+ <=> L-Aspartate 4-semialdehyde + NADH + H+ (R01773, EC 1.1.1.3). Catalysed by homoserine dehydrogenase: LD85_1686.
L-Homoserine <=> L-Aspartate 4-semialdehyde. L-Homoserine + NADP+ <=> L-Aspartate 4-semialdehyde + NADPH + H+ (R01775, EC 1.1.1.3). Catalysed by homoserine dehydrogenase: LD85_1686.
L-Rhamnonate <=> 2-Dehydro-3-deoxy-L-rhamnonate. L-Rhamnonate <=> 2-Dehydro-3-deoxy-L-rhamnonate + H2O (R03774, EC 4.2.1.90). Catalysed by L-rhamnonate dehydratase: LD85_0600.
4-Hydroxyphenylacetate <=> 3,4-Dihydroxyphenylacetate. 4-Hydroxyphenylacetate + Oxygen + NADH + H+ <=> 3,4-Dihydroxyphenylacetate + NAD+ + H2O (R02698, EC 1.14.14.9). Catalysed by 4-hydroxyphenylacetate 3-monooxygenase: LD85_0739.
N-Succinyl-LL-2,6-diaminoheptanedioate <=> LL-2,6-Diaminoheptanedioate. N-Succinyl-LL-2,6-diaminoheptanedioate + H2O <=> Succinate + LL-2,6-Diaminoheptanedioate (R02734, EC 3.5.1.18). Catalysed by succinyl-diaminopimelate desuccinylase: LD85_1328.
2-Carboxy-2,5-dihydro-5-oxofuran-2-acetate <=> 2-Oxo-2,3-dihydrofuran-5-acetate. 2-Carboxy-2,5-dihydro-5-oxofuran-2-acetate <=> 2-Oxo-2,3-dihydrofuran-5-acetate + CO2 (R03470, EC 4.1.1.44). Catalysed by 4-carboxymuconolactone decarboxylase: LD85_2741.
7-Methyl-3-oxo-6-octenoyl-CoA <=> 5-Methylhex-4-enoyl-CoA + Acetyl-CoA. 7-Methyl-3-oxo-6-octenoyl-CoA + CoA <=> 5-Methylhex-4-enoyl-CoA + Acetyl-CoA (R08091, EC 2.3.1.16). Catalysed by acetyl-CoA acyltransferase: LD85_0293.
(2E)-5-Methylhexa-2,4-dienoyl-CoA <=> 3-Hydroxy-5-methylhex-4-enoyl-CoA. (2E)-5-Methylhexa-2,4-dienoyl-CoA + H2O <=> 3-Hydroxy-5-methylhex-4-enoyl-CoA (R08093, EC 4.2.1.17). Catalysed by enoyl-CoA hydratase: LD85_3006.
5-Methyl-3-oxo-4-hexenoyl-CoA <=> 3-Methylcrotonyl-CoA. 5-Methyl-3-oxo-4-hexenoyl-CoA + CoA <=> 3-Methylcrotonyl-CoA + Acetyl-CoA (R08095, EC 2.3.1.16). Catalysed by acetyl-CoA acyltransferase: LD85_0293.
2-Chloromaleylacetate <=> 2-Maleylacetate. 2-Chloromaleylacetate + NADH <=> 2-Maleylacetate + NAD+ + Cl- (R05355, EC 1.3.1.32). Catalysed by maleylacetate reductase: LD85_0288.
Protoanemonin <=> cis-Acetylacrylate. Protoanemonin + H2O <=> cis-Acetylacrylate (R05510, EC 3.1.1.45). Catalysed by carboxymethylenebutenolidase: LD85_0443.
2-Bromomaleylacetate <=> 2-Maleylacetate. 2-Bromomaleylacetate + NADH + H+ <=> 2-Maleylacetate + NAD+ + Bromide (R07781, EC 1.3.1.32). Catalysed by maleylacetate reductase: LD85_0288.
cis-4-Carboxymethylenebut-2-en-4-olide <=> 2-Maleylacetate. cis-4-Carboxymethylenebut-2-en-4-olide + H2O <=> 2-Maleylacetate (R03893, EC 3.1.1.45). Catalysed by carboxymethylenebutenolidase: LD85_0443.
Chloroacetic acid <=> Glycolate. Chloroacetic acid + H2O <=> Glycolate + Hydrochloric acid (R05287, EC 3.8.1.2). Catalysed by 2-haloacid dehalogenase: LD85_1189.
trans-3-Chloro-2-propene-1-ol <=> trans-3-Chloroallyl aldehyde. trans-3-Chloro-2-propene-1-ol + NAD+ <=> trans-3-Chloroallyl aldehyde + NADH + H+ (R05233, EC 1.1.1.1). Catalysed by alcohol dehydrogenase, propanol-preferring: LD85_0297, LD85_0423, LD85_0979.
cis-3-Chloro-2-propene-1-ol <=> cis-3-Chloroallyl aldehyde. cis-3-Chloro-2-propene-1-ol + NAD+ <=> cis-3-Chloroallyl aldehyde + NADH + H+ (R05234, EC 1.1.1.1). Catalysed by alcohol dehydrogenase, propanol-preferring: LD85_0297, LD85_0423, LD85_0979.
Benzoylacetyl-CoA <=> Benzoyl-CoA. Benzoylacetyl-CoA + CoA <=> Benzoyl-CoA + Acetyl-CoA (R05506, EC 2.3.1.16). Catalysed by acetyl-CoA acyltransferase: LD85_0293.
cis-2-Chloro-4-carboxymethylenebut-2-en-1,4-olide <=> 2-Chloromaleylacetate. cis-2-Chloro-4-carboxymethylenebut-2-en-1,4-olide + H2O <=> 2-Chloromaleylacetate (R05511, EC 3.1.1.45). Catalysed by carboxymethylenebutenolidase: LD85_0443.
trans-4-Carboxymethylenebut-2-en-4-olide <=> 2-Maleylacetate. trans-4-Carboxymethylenebut-2-en-4-olide + H2O <=> 2-Maleylacetate (R06838, EC 3.1.1.45). Catalysed by carboxymethylenebutenolidase: LD85_0443.
2,5-Dichloro-carboxymethylenebut-2-en-4-olide <=> 2,5-Dichloro-4-oxohex-2-enedioate. 2,5-Dichloro-carboxymethylenebut-2-en-4-olide + H2O <=> 2,5-Dichloro-4-oxohex-2-enedioate (R06835, EC 3.1.1.45). Catalysed by carboxymethylenebutenolidase: LD85_0443.
2,5-Dichloro-4-oxohex-2-enedioate <=> 2-Chloro-3-oxoadipate. 2,5-Dichloro-4-oxohex-2-enedioate + 2 NADH + 2 H+ <=> 2-Chloro-3-oxoadipate + Hydrochloric acid + 2 NAD+ (R06848, EC 1.3.1.32). Catalysed by maleylacetate reductase: LD85_0288.
1-Hydroxymethylnaphthalene <=> 1-Naphthaldehyde. 1-Hydroxymethylnaphthalene + NAD+ <=> 1-Naphthaldehyde + NADH + H+ (R06917, EC 1.1.1.1). Catalysed by alcohol dehydrogenase, propanol-preferring: LD85_0297, LD85_0423, LD85_0979.
(2-Naphthyl)methanol <=> 2-Naphthaldehyde. (2-Naphthyl)methanol + NAD+ <=> 2-Naphthaldehyde + NADH + H+ (R06927, EC 1.1.1.1). Catalysed by alcohol dehydrogenase, propanol-preferring: LD85_0297, LD85_0423, LD85_0979.
2-Phenylacetamide <=> Phenylacetic acid. 2-Phenylacetamide + H2O <=> Phenylacetic acid + Ammonia (R02540, EC 3.5.1.4). Catalysed by amidase: LD85_0360.
Benzamide <=> Benzoate. Benzamide + H2O <=> Benzoate + Ammonia (R05590, EC 3.5.1.4). Catalysed by amidase: LD85_0360.
2,4-Diamino-6-nitrotoluene <=> 2,4-Diamino-6-hydroxylaminotoluene (R08034, EC 1.2.7.1). Catalysed by pyruvate ferredoxin oxidoreductase alpha subunit: LD85_0351, LD85_2878; pyruvate ferredoxin oxidoreductase beta subunit: LD85_0350, LD85_0383, LD85_2879; pyruvate ferredoxin oxidoreductase delta subunit: LD85_0352, LD85_0385, LD85_2877; pyruvate ferredoxin oxidoreductase gamma subunit: LD85_0386, LD85_2876.
5-Fluoromuconolactone <=> 2-Maleylacetate. 5-Fluoromuconolactone + H2O <=> 2-Maleylacetate + Hydrofluoric acid (R08120, EC 3.1.1.45). Catalysed by carboxymethylenebutenolidase: LD85_0443.
4-Fluoromuconolactone <=> 2-Maleylacetate. 4-Fluoromuconolactone + H2O <=> 2-Maleylacetate + Hydrofluoric acid (R08121, EC 3.1.1.45). Catalysed by carboxymethylenebutenolidase: LD85_0443.
2,3,5-Trichlorodienelactone <=> 2,3,5-Trichloromaleylacetate. 2,3,5-Trichlorodienelactone + H2O <=> 2,3,5-Trichloromaleylacetate (R09136, EC 3.1.1.45). Catalysed by carboxymethylenebutenolidase: LD85_0443.
2,3,5-Trichloromaleylacetate <=> 2,4-Dichloro-3-oxoadipate. 2,3,5-Trichloromaleylacetate + 2 NADH + 2 H+ <=> 2,4-Dichloro-3-oxoadipate + 2 NAD+ + Hydrochloric acid (R09137, EC 1.3.1.32). Catalysed by maleylacetate reductase: LD85_0288.
2,3,5-Trichloromaleylacetate <=> 2,4-Dichloro-3-oxoadipate. 2,3,5-Trichloromaleylacetate + 2 NADPH + 2 H+ <=> 2,4-Dichloro-3-oxoadipate + 2 NADP+ + Hydrochloric acid (R09138, EC 1.3.1.32). Catalysed by maleylacetate reductase: LD85_0288.
3-Chloro-2-methyldienelactone <=> 3-Chloro-2-methylmaleylacetate. 3-Chloro-2-methyldienelactone + H2O <=> 3-Chloro-2-methylmaleylacetate (R09220, EC 3.1.1.45). Catalysed by carboxymethylenebutenolidase: LD85_0443.
2-Chloro-5-methyl-cis-dienelactone <=> 2-Chloro-5-methylmaleylacetate. 2-Chloro-5-methyl-cis-dienelactone + H2O <=> 2-Chloro-5-methylmaleylacetate (R09222, EC 3.1.1.45). Catalysed by carboxymethylenebutenolidase: LD85_0443.
2-Chloro-5-methylmaleylacetate <=> 5-Methylmaleylacetate. 2-Chloro-5-methylmaleylacetate + NADH + H+ <=> 5-Methylmaleylacetate + NAD+ + Hydrochloric acid (R09223, EC 1.3.1.32). Catalysed by maleylacetate reductase: LD85_0288.
5-Methylmaleylacetate <=> 2-Methyl-3-oxoadipate. 5-Methylmaleylacetate + NADH + H+ <=> 2-Methyl-3-oxoadipate + NAD+ (R09224, EC 1.3.1.32). Catalysed by maleylacetate reductase: LD85_0288.
Methanesulfonic acid <=> Sulfite. Methanesulfonic acid + NADH + H+ + Oxygen <=> Formaldehyde + NAD+ + Sulfite + H2O (R09513, EC 1.14.13.111). Catalysed by toluene monooxygenase system ferredoxin subunit: LD85_0413.
3,24-Dioxocholest-4-en-26-oyl-CoA <=> 3-Oxochol-4-en-24-oyl-CoA. 3,24-Dioxocholest-4-en-26-oyl-CoA + CoA <=> 3-Oxochol-4-en-24-oyl-CoA + Propanoyl-CoA (R13467, EC 2.3.1.16). Catalysed by acetyl-CoA acyltransferase: LD85_0293.
3,22-Dioxochol-4-en-24-oyl-CoA <=> 3-Oxopregnene-20-carboxyl-CoA. 3,22-Dioxochol-4-en-24-oyl-CoA + CoA <=> 3-Oxopregnene-20-carboxyl-CoA + Acetyl-CoA (R13471, EC 2.3.1.16). Catalysed by acetyl-CoA acyltransferase: LD85_0293.
3-[(3aS,4S,5R,7aS)-5-Hydroxy-7a-methyl-1-oxooctahydro-1H-inden-4-yl]-3-oxopropanoyl-CoA <=> (3aS,4S,5R,7aS)-5-Hydroxy-7a-methyl-1-oxooctahydro-1H-indene-4-carboxyl-CoA + Acetyl-CoA. 3-[(3aS,4S,5R,7aS)-5-Hydroxy-7a-methyl-1-oxooctahydro-1H-inden-4-yl]-3-oxopropanoyl-CoA + CoA <=> (3aS,4S,5R,7aS)-5-Hydroxy-7a-methyl-1-oxooctahydro-1H-indene-4-carboxyl-CoA + Acetyl-CoA (R13479, EC 2.3.1.16). Catalysed by acetyl-CoA acyltransferase: LD85_0293.
9-Carboxy-6-methyl-3,7-dioxononanoyl-CoA <=> 7-Carboxy-4-methyl-5-oxoheptanoyl-CoA. 9-Carboxy-6-methyl-3,7-dioxononanoyl-CoA + CoA <=> 7-Carboxy-4-methyl-5-oxoheptanoyl-CoA + Acetyl-CoA (R13483, EC 2.3.1.16). Catalysed by acetyl-CoA acyltransferase: LD85_0293.

Modules complete in this genome:
Non-phosphorylative Entner-Doudoroff pathway, gluconate/galactonate => glycerate (M00309)
Hydroxypropionate-hydroxybutylate cycle (M00375)
CAM (Crassulacean acid metabolism), dark (M00168)
Sulfur reduction, sulfur => sulfide (M00986)

Related pathways:
Glycolysis / Gluconeogenesis; Citrate cycle (TCA cycle); Pentose phosphate pathway; Fructose and mannose metabolism; Ascorbate and aldarate metabolism; Purine metabolism; Glycine, serine and threonine metabolism; Lysine biosynthesis; Lysine degradation; Tyrosine metabolism; Phenylalanine metabolism; Chlorocyclohexane and chlorobenzene degradation; Benzoate degradation; Fluorobenzoate degradation; Inositol phosphate metabolism; Pyruvate metabolism; Toluene degradation; Chloroalkane and chloroalkene degradation; Naphthalene degradation; Aminobenzoate degradation; Glyoxylate and dicarboxylate metabolism; Styrene degradation; Methane metabolism; Carbon fixation by Calvin cycle; Other carbon fixation pathways; Vitamin B6 metabolism; Nicotinate and nicotinamide metabolism; Pinene, camphor and geraniol degradation; Nitrogen metabolism; Sulfur metabolism
